bin_041 (David-Lee86/min-com-choc): very long chain fatty acid biosynthesis I
Organism: an organism or community that the file does not name
4 reactions and 1 gene.

- a very-long-chain oxoacyl-CoA + NADPH + H+ -> a very-long-chain (3R)-3-hydroxyacyl-CoA + NADP+ in the cytosol. 3-oxo-behenoyl-CoA reductase, encoded by bin_041_contig1075_790_1842_+.
- a very-long-chain (3R)-3-hydroxyacyl-CoA -> a very-long-chain (2E)-2-enoyl-CoA + H2O in the cytosol. very-long-chain 3-hydroxyacyl-CoA dehydratase, no gene assigned.
- a very-long-chain (2E)-2-enoyl-CoA + NADPH + H+ -> a very-long-chain 2,3,4-saturated fatty acyl CoA + NADP+ in the cytosol. very-long-chain enoyl-CoA reductase, no gene assigned.
- malonyl-CoA + a very-long-chain 2,3,4-saturated fatty acyl CoA -> a very-long-chain oxoacyl-CoA + CO2 + CoA in the cytosol. very-long-chain 3-ketoacyl-CoA synthase, no gene assigned.